Pathway: Ribosome - Sphingobium indicum B90A
KEGG pathway sinb03010
Organism: Sphingobium indicum B90A (Prokaryotes > Bacteria > Alphaproteobacteria > Sphingobium)
Projected from a reference pathway through KEGG orthologs, so not all of it need apply to this organism.
Class: Genetic Information Processing > Translation

Genes
  SIDU_15430: 16S ribosomal RNA [K01977]
  SIDU_17590: 16S ribosomal RNA [K01977]
  SIDU_15415: 23S ribosomal RNA [K01980]
  SIDU_17575: 23S ribosomal RNA [K01980]
  SIDU_15410: 5S ribosomal RNA [K01985]
  SIDU_17570: 5S ribosomal RNA [K01985]
  SIDU_04595: 30S ribosomal protein S1 [K02945]
  SIDU_02925: 30S ribosomal protein S2 [K02967]
  SIDU_10605: 30S ribosomal protein S3 [K02982]
  SIDU_04445: 30S ribosomal protein S4 [K02986]
  SIDU_10550: 30S ribosomal protein S5 [K02988]
  SIDU_06650: 30S ribosomal protein S6 [K02990]
  SIDU_10655: 30S ribosomal protein S7 [K02992]
  SIDU_10565: 30S ribosomal protein S8 [K02994]
  SIDU_10670: 30S ribosomal protein S9 [K02996]
  rpsJ (SIDU_10640): 30S ribosomal protein S10 [K02946]
  SIDU_13975: 30S ribosomal protein S11 [K02948]
  SIDU_10660: 30S ribosomal protein S12 [K02950]
  SIDU_13970: 30S ribosomal protein S13 [K02952]
  SIDU_10570: 30S ribosomal protein S14 [K02954]
  SIDU_14870: 30S ribosomal protein S14 [K02954]
  SIDU_06510: 30S ribosomal protein S15 [K02956]
  SIDU_08955: 30S ribosomal protein S16 [K02959]
  SIDU_10590: 30S ribosomal protein S17 [K02961]
  SIDU_06655: 30S ribosomal protein S18 [K02963]
  SIDU_10615: 30S ribosomal protein S19 [K02965]
  SIDU_09715: 30S ribosomal protein S20 [K02968]
  SIDU_10460: 30S ribosomal protein S21 [K02970]
  SIDU_01245: 50S ribosomal protein L1 [K02863]
  rplB (SIDU_10620): 50S ribosomal protein L2 [K02886]
  SIDU_10635: 50S ribosomal protein L3 [K02906]
  SIDU_10630: 50S ribosomal protein L4 [K02926]
  SIDU_10575: 50S ribosomal protein L5 [K02931]
  SIDU_10560: 50S ribosomal protein L6 [K02933]
  SIDU_06660: 50S ribosomal protein L9 [K02939]
  SIDU_00210: 50S ribosomal protein L10 [K02864]
  SIDU_01250: 50S ribosomal protein L11 [K02867]
  SIDU_00205: 50S ribosomal protein L7 [K02935]
  SIDU_10675: 50S ribosomal protein L13 [K02871]
  SIDU_10585: 50S ribosomal protein L14 [K02874]
  SIDU_10540: 50S ribosomal protein L15 [K02876]
  SIDU_10600: 50S ribosomal protein L16 [K02878]
  SIDU_13985: 50S ribosomal protein L17 [K02879]
  SIDU_10555: 50S ribosomal protein L18 [K02881]
  SIDU_08935: 50S ribosomal protein L19 [K02884]
  SIDU_16105: 50S ribosomal protein L20 [K02887]
  SIDU_01225: 50S ribosomal protein L21 [K02888]
  SIDU_10610: 50S ribosomal protein L22 [K02890]
  SIDU_10625: 50S ribosomal protein L23 [K02892]
  SIDU_10580: 50S ribosomal protein L24 [K02895]
  SIDU_05435: 50S ribosomal protein L25 [K02897]
  SIDU_01220: 50S ribosomal protein L27 [K02899]
  SIDU_00270: 50S ribosomal protein L28 [K02902]
  SIDU_10595: 50S ribosomal protein L29 [K02904]
  SIDU_10545: 50S ribosomal protein L30 [K02907]
  SIDU_02980: 50S ribosomal protein L31 [K02909]
  SIDU_13155: 50S ribosomal protein L32 [K02911]
  SIDU_15260: 50S ribosomal protein L33 [K02913]
  rpmH (SIDU_09985): 50S ribosomal protein L34 [K02914]
  SIDU_16110: 50S ribosomal protein L35 [K02916]
  SIDU_13625: 50S ribosomal protein L36 [K02919]
